One subsystem of bin2_IDBA_re-assembly_contigs.fa_assembly.RAST.mdl (vicru93/Community-scale-metabolic-modelling-in-AD), a genome-scale metabolic model of an organism or community that the file does not name: 5 reactions and 13 genes.
The model file names no subsystems; reactions are grouped by the subsystem or pathway that their identifiers have in BiGG, VMH, KEGG or MetaCyc, so a group may be only a fragment of its pathway.

reaction | equation | compartment | EC | gene rule | PMID
(S)-Malate:NADP+ oxidoreductase(oxaloacetate-decarboxylating) | NADP + L-Malate -> NADPH + CO2 + Pyruvate | cytosol | 1.1.1.40 | bin2_IDBA_re-assembly_contigs.fa_assembly.RAST.CDS.742_mRNA and bin2_IDBA_re-assembly_contigs.fa_assembly.RAST.CDS.742 | -
ATP:pyruvate,phosphate phosphotransferase | ATP + Phosphate + Pyruvate -> PPi + AMP + Phosphoenolpyruvate + 2 H+ | cytosol | 2.7.9.1 | bin2_IDBA_re-assembly_contigs.fa_assembly.RAST.CDS.1095 and bin2_IDBA_re-assembly_contigs.fa_assembly.RAST.CDS.2698 and bin2_IDBA_re-assembly_contigs.fa_assembly.RAST.CDS.1095_mRNA and bin2_IDBA_re-assembly_contigs.fa_assembly.RAST.CDS.2698_mRNA | -
phosphate:oxaloacetate carboxy-lyase (adding phosphate;phosphoenolpyruvate-forming) | H2O + CO2 + Phosphoenolpyruvate -> Phosphate + Oxaloacetate + H+ | cytosol | 4.1.1.31 | - | -
oxaloacetate carboxy-lyase (pyruvate-forming) | Oxaloacetate + H+ -> CO2 + Pyruvate | cytosol | 1.1.1.40, 1.1.1.38, 4.1.1.112, 4.1.1.3 | bin2_IDBA_re-assembly_contigs.fa_assembly.RAST.CDS.2297_mRNA and bin2_IDBA_re-assembly_contigs.fa_assembly.RAST.CDS.2297 and bin2_IDBA_re-assembly_contigs.fa_assembly.RAST.CDS.3126 and bin2_IDBA_re-assembly_contigs.fa_assembly.RAST.CDS.3126_mRNA and bin2_IDBA_re-assembly_contigs.fa_assembly.RAST.CDS.2294 | -
Acetyl-CoA:formate C-acetyltransferase | CoA + Pyruvate -> Acetyl-CoA + Formate | cytosol | 2.3.1.54 | bin2_IDBA_re-assembly_contigs.fa_assembly.RAST.CDS.1980 and bin2_IDBA_re-assembly_contigs.fa_assembly.RAST.CDS.1980_mRNA | -

Genes: bin2_IDBA_re-assembly_contigs.fa_assembly.RAST.CDS.2297_mRNA, bin2_IDBA_re-assembly_contigs.fa_assembly.RAST.CDS.2297, bin2_IDBA_re-assembly_contigs.fa_assembly.RAST.CDS.3126, bin2_IDBA_re-assembly_contigs.fa_assembly.RAST.CDS.3126_mRNA, bin2_IDBA_re-assembly_contigs.fa_assembly.RAST.CDS.2294, bin2_IDBA_re-assembly_contigs.fa_assembly.RAST.CDS.1095, bin2_IDBA_re-assembly_contigs.fa_assembly.RAST.CDS.2698, bin2_IDBA_re-assembly_contigs.fa_assembly.RAST.CDS.1095_mRNA, bin2_IDBA_re-assembly_contigs.fa_assembly.RAST.CDS.2698_mRNA, bin2_IDBA_re-assembly_contigs.fa_assembly.RAST.CDS.742_mRNA, bin2_IDBA_re-assembly_contigs.fa_assembly.RAST.CDS.742, bin2_IDBA_re-assembly_contigs.fa_assembly.RAST.CDS.1980, bin2_IDBA_re-assembly_contigs.fa_assembly.RAST.CDS.1980_mRNA

Subsystem: Pyruvate metabolism